One subsystem of EColiCore2 (ECC2) (marco-corrao/iCH360_paper), a genome-scale metabolic model of an organism or community that the file does not name: 18 reactions.
The model file names no subsystems; reactions are grouped by the subsystem or pathway that their identifiers have in BiGG, VMH, KEGG or MetaCyc, so a group may be only a fragment of its pathway.

- D-Erythrose4-phosphate + H2O + Phosphoenolpyruvate -> 2-Dehydro-3-deoxy-D-arabino-heptonate7-phosphate + Phosphate in the cytosol. 3-deoxy-D-arabino-heptulosonate 7-phosphate synthetase (EC 2.5.1.54), no gene assigned.
- 2-Dehydro-3-deoxy-D-arabino-heptonate7-phosphate -> 3-Dehydroquinate + Phosphate in the cytosol. 3-dehydroquinate synthase (EC 4.2.3.4), no gene assigned.
- 3-Dehydroquinate -> 3-Dehydroshikimate + H2O in the cytosol. 3-dehydroquinate dehydratase, irreversible (EC 4.2.1.10), no gene assigned.
- 3-Dehydroshikimate + H+ + Nicotinamideadeninedinucleotidephosphate-reduced <-> Nicotinamideadeninedinucleotidephosphate + Shikimate in the cytosol. Shikimate dehydrogenase (EC 1.1.1.25, 1.1.1.282), no gene assigned.
- ATP + Shikimate -> ADP + H+ + Shikimate5-phosphate in the cytosol. Shikimate kinase (EC 2.7.1.71), no gene assigned.
- Phosphoenolpyruvate + Shikimate5-phosphate <-> 5-O-(1-Carboxyvinyl)-3-phosphoshikimate + Phosphate in the cytosol. 3-phosphoshikimate 1-carboxyvinyltransferase (EC 2.5.1.19), no gene assigned.
- 5-O-(1-Carboxyvinyl)-3-phosphoshikimate -> chorismate + Phosphate in the cytosol. Chorismate synthase (EC 4.2.3.5), no gene assigned.
- chorismate + L-Glutamine -> Anthranilate + L-Glutamate + H+ + Pyruvate in the cytosol. Anthranilate synthase (EC 4.1.3.27), no gene assigned.
- Anthranilate + 5-Phospho-alpha-D-ribose1-diphosphate -> Diphosphate + N-(5-Phospho-D-ribosyl)anthranilate in the cytosol. Anthranilate phosphoribosyltransferase (EC 2.4.2.18), no gene assigned.
- N-(5-Phospho-D-ribosyl)anthranilate -> 1-(2-Carboxyphenylamino)-1-deoxy-D-ribulose5-phosphate in the cytosol. Phosphoribosylanthranilate isomerase (irreversible) (EC 5.3.1.24), no gene assigned.
- 1-(2-Carboxyphenylamino)-1-deoxy-D-ribulose5-phosphate + H+ -> C#-(3-Indolyl)-glycerol3-phosphate + CO2 + H2O in the cytosol. Indole-3-glycerol-phosphate synthase (EC 4.1.1.48), no gene assigned.
- C#-(3-Indolyl)-glycerol3-phosphate -> Glyceraldehyde3-phosphate + Indole in the cytosol. Tryptophan synthase (indoleglycerol phosphate) (EC 4.1.2.8, 4.2.1.20), no gene assigned.
- H2O + L-Tryptophan <-> Indole + Ammonium + Pyruvate in the cytosol. Tryptophanase (L-tryptophan) (EC 4.1.99.1), no gene assigned.
- 2-Oxoglutarate + L-Phenylalanine <-> L-Glutamate + Phenylpyruvate in the cytosol. Phenylalanine transaminase (EC 2.6.1.1, 2.6.1.5, 2.6.1.57), no gene assigned.
- 2-Oxoglutarate + L-Tyrosine <-> 3-(4-Hydroxyphenyl)pyruvate + L-Glutamate in the cytosol. Tyrosine transaminase (EC 2.6.1.1, 2.6.1.5, 2.6.1.57), no gene assigned.
- chorismate -> Prephenate in the cytosol. Chorismate mutase (EC 5.4.99.5), no gene assigned.
- Nicotinamideadeninedinucleotide + Prephenate -> 3-(4-Hydroxyphenyl)pyruvate + CO2 + Nicotinamideadeninedinucleotide-reduced in the cytosol. Prephenate dehydrogenase (EC 1.3.1.12), no gene assigned.
- H+ + Prephenate -> CO2 + H2O + Phenylpyruvate in the cytosol. Prephenate dehydratase (EC 4.2.1.51, 4.2.1.91), no gene assigned.

Subsystem: Tyrosine, Tryptophan, and Phenylalanine Metabolism